One subsystem of Model Exported from COBRA Toolbox (emilpaulitz/PCM), a genome-scale metabolic model of an organism or community that the file does not name: 210 reactions (part 2 of 2).

99. SLIME reaction
   [GL0301] TG(18:1(9Z)/18:2(9Z,12Z)/18:0) [plastoglobuli] -> FA 18:0 chain [chloroplast] + FA 18:1(9Z) chain [chloroplast] + FA 18:2(9Z,12Z) chain [chloroplast] + TG backbone [chloroplast]

100. SLIME reaction
   [GL0301] TG(18:2(9Z,12Z)/18:2(9Z,12Z)/18:0) [plastoglobuli] -> FA 18:0 chain [chloroplast] + 2 FA 18:2(9Z,12Z) chain [chloroplast] + TG backbone [chloroplast]

101. SLIME reaction
   [GL0301] TG(18:1(9Z)/18:2(9Z,12Z)/18:1(9Z)) [plastoglobuli] -> 2 FA 18:1(9Z) chain [chloroplast] + FA 18:2(9Z,12Z) chain [chloroplast] + TG backbone [chloroplast]

102. SLIME reaction
   [GL0301] TG(18:2(9Z,12Z)/18:3(9Z,12Z,15Z)/18:0) [plastoglobuli] -> FA 18:0 chain [chloroplast] + FA 18:2(9Z,12Z) chain [chloroplast] + FA 18:3(9Z,12Z,15Z) chain [chloroplast] + TG backbone [chloroplast]

103. SLIME reaction
   [GL0301] TG(18:1(9Z)_18:2(9Z,12Z)_18:2(9Z,12Z)) [plastoglobuli] -> FA 18:1(9Z) chain [chloroplast] + 2 FA 18:2(9Z,12Z) chain [chloroplast] + TG backbone [chloroplast]

104. SLIME reaction
   [GL0301] TG(18:3(9Z,12Z,15Z)/18:3(9Z,12Z,15Z)/18:0) [plastoglobuli] -> FA 18:0 chain [chloroplast] + 2 FA 18:3(9Z,12Z,15Z) chain [chloroplast] + TG backbone [chloroplast]

105. SLIME reaction
   [GL0301] TG(18:1(9Z)_18:2(9Z,12Z)_18:3(9Z,12Z,15Z)) [plastoglobuli] -> FA 18:1(9Z) chain [chloroplast] + FA 18:2(9Z,12Z) chain [chloroplast] + FA 18:3(9Z,12Z,15Z) chain [chloroplast] + TG backbone [chloroplast]

106. SLIME reaction
   [GL0301] TG(18:2(9Z,12Z)/18:2(9Z,12Z)/18:2(9Z,12Z)) [plastoglobuli] -> 3 FA 18:2(9Z,12Z) chain [chloroplast] + TG backbone [chloroplast]

107. SLIME reaction
   [GL0301] TG(18:3(9Z,12Z,15Z)/18:3(9Z,12Z,15Z)/18:1(9Z)) [plastoglobuli] -> FA 18:1(9Z) chain [chloroplast] + 2 FA 18:3(9Z,12Z,15Z) chain [chloroplast] + TG backbone [chloroplast]

108. SLIME reaction
   [GL0301] TG(18:2(9Z,12Z)_18:2(9Z,12Z)_18:3(9Z,12Z,15Z)) [plastoglobuli] -> 2 FA 18:2(9Z,12Z) chain [chloroplast] + FA 18:3(9Z,12Z,15Z) chain [chloroplast] + TG backbone [chloroplast]

109. SLIME reaction
   [GL0301] TG(18:2(9Z,12Z)_18:3(9Z,12Z,15Z)_18:3(9Z,12Z,15Z)) [plastoglobuli] -> FA 18:2(9Z,12Z) chain [chloroplast] + 2 FA 18:3(9Z,12Z,15Z) chain [chloroplast] + TG backbone [chloroplast]

110. SLIME reaction
   [GL0301] TG(18:3(9Z,12Z,15Z)/18:3(9Z,12Z,15Z)/18:3(9Z,12Z,15Z)) [plastoglobuli] -> 3 FA 18:3(9Z,12Z,15Z) chain [chloroplast] + TG backbone [chloroplast]

111. SLIME reaction
   [GP1301] CDP-DG(18:1(9Z)/16:0), prokaryotic [chloroplastMembrane] -> FA 16:0 chain [chloroplast] + FA 18:1(9Z) chain [chloroplast] + CDP-DG C34 backbone [chloroplast]

112. SLIME reaction
   [FA0101] FA 16:1(7Z) [chloroplastMembrane] -> FA 16:1(7Z) chain [chloroplast] + fatty acid backbone [chloroplast]

113. SLIME reaction
   [FA0101] FA 16:2(7Z,10Z) [chloroplastMembrane] -> FA 16:2(7Z,10Z) chain [chloroplast] + fatty acid backbone [chloroplast]

114. SLIME reaction
   [FA0101] FA 16:3(7Z,10Z,13Z) [chloroplastMembrane] -> FA 16:3(7Z,10Z,13Z) chain [chloroplast] + fatty acid backbone [chloroplast]

115. SLIME reaction
   [FA0101] FA 18:2(9Z,12Z) [chloroplastMembrane] -> FA 18:2(9Z,12Z) chain [chloroplast] + fatty acid backbone [chloroplast]

116. SLIME reaction
   [FA0101] FA 18:3(9Z,12Z,15Z) [chloroplastMembrane] -> FA 18:3(9Z,12Z,15Z) chain [chloroplast] + fatty acid backbone [chloroplast]

117. SLIME reaction
   [GP1001] PA(18:1(9Z)/16:0), prokaryotic [chloroplastMembrane] -> FA 16:0 chain [chloroplast] + FA 18:1(9Z) chain [chloroplast] + PA backbone [chloroplast]

118. SLIME reaction
   PA backbone + PA backbone + PA backbone -> PA backbone  (chloroplast)

119. SLIME reaction
   [GP1001] PA(16:0/18:2(9Z,12Z)), eukaryotic [chloroplastMembrane] -> FA 16:0 chain [chloroplast] + FA 18:2(9Z,12Z) chain [chloroplast] + PA backbone [chloroplast]

120. SLIME reaction
   [GP0101] PC(16:0/18:2(9Z,12Z)) [outerChloroplastEnvelopeMembrane] -> FA 16:0 chain [chloroplast] + FA 18:2(9Z,12Z) chain [chloroplast] + PC backbone [chloroplast]

121. SLIME reaction
   PC backbone + PC backbone -> PC backbone  (chloroplast)

122. SLIME reaction
   [GP0101] PC(18:1(9Z)_18:2(9Z,12Z)) [outerChloroplastEnvelopeMembrane] -> FA 18:1(9Z) chain [chloroplast] + FA 18:2(9Z,12Z) chain [chloroplast] + PC backbone [chloroplast]

123. SLIME reaction
   [GP0101] PC(18:2(9Z,12Z)/18:2(9Z,12Z)) [outerChloroplastEnvelopeMembrane] -> 2 FA 18:2(9Z,12Z) chain [chloroplast] + PC backbone [chloroplast]

124. SLIME reaction
   [PR010401] Chlorophyll_a -> Chlorophyll backbone + Chlorophyll-a chain + Phytyl chain  (chloroplast)

125. SLIME reaction
   [PR010401] Chlorophyll_b -> Chlorophyll backbone + Chlorophyll-b chain + Phytyl chain  (chloroplast)

126. SLIME reaction
   [GL0201] DG(16:0/16:0) [chloroplastMembrane] -> 2 FA 16:0 chain [chloroplast] + DG backbone [chloroplast]

127. SLIME reaction
   DG backbone + DG backbone + DG backbone -> DG backbone  (chloroplast)

128. SLIME reaction
   [GL0201] DG(16:1(7Z)_16:0) [chloroplastMembrane] -> FA 16:0 chain [chloroplast] + FA 16:1(7Z) chain [chloroplast] + DG backbone [chloroplast]

129. SLIME reaction
   [GL0201] DG(16:1(7Z)/16:1(7Z)) [chloroplastMembrane] -> 2 FA 16:1(7Z) chain [chloroplast] + DG backbone [chloroplast]

130. SLIME reaction
   [GL0201] DG(16:1(7Z)_16:2(7Z,10Z)) [chloroplastMembrane] -> FA 16:1(7Z) chain [chloroplast] + FA 16:2(7Z,10Z) chain [chloroplast] + DG backbone [chloroplast]

131. SLIME reaction
   [GL0201] DG(16:2(7Z,10Z)/16:2(7Z,10Z)) [chloroplastMembrane] -> 2 FA 16:2(7Z,10Z) chain [chloroplast] + DG backbone [chloroplast]

132. SLIME reaction
   [GL0201] DG(16:2(7Z,10Z)/16:3(7Z,10Z,13Z)) [chloroplastMembrane] -> FA 16:2(7Z,10Z) chain [chloroplast] + FA 16:3(7Z,10Z,13Z) chain [chloroplast] + DG backbone [chloroplast]

133. SLIME reaction
   [GL0201] DG(18:1(9Z)_18:2(9Z,12Z)) [chloroplastMembrane] -> FA 18:1(9Z) chain [chloroplast] + FA 18:2(9Z,12Z) chain [chloroplast] + DG backbone [chloroplast]

134. SLIME reaction
   [GL0201] DG(18:2(9Z,12Z)/18:2(9Z,12Z)) [chloroplastMembrane] -> 2 FA 18:2(9Z,12Z) chain [chloroplast] + DG backbone [chloroplast]

135. SLIME reaction
   [GL0201] DG(18:2(9Z,12Z)_18:3(9Z,12Z,15Z)) [chloroplastMembrane] -> FA 18:2(9Z,12Z) chain [chloroplast] + FA 18:3(9Z,12Z,15Z) chain [chloroplast] + DG backbone [chloroplast]

136. SLIME reaction
   [GL0201] DG(18:3(9Z,12Z,15Z)/18:3(9Z,12Z,15Z)) [chloroplastMembrane] -> 2 FA 18:3(9Z,12Z,15Z) chain [chloroplast] + DG backbone [chloroplast]

137. SLIME reaction
   [GL0201] DG(16:0/18:2(9Z,12Z)), eukaryotic [chloroplastMembrane] -> FA 16:0 chain [chloroplast] + FA 18:2(9Z,12Z) chain [chloroplast] + DG backbone [chloroplast]

138. SLIME reaction
   [GL0201] DG(16:0/18:3(9Z,12Z,15Z)), eukaryotic [chloroplastMembrane] -> FA 16:0 chain [chloroplast] + FA 18:3(9Z,12Z,15Z) chain [chloroplast] + DG backbone [chloroplast]

139. SLIME reaction
   [GL0201] DG(18:1(9Z)/16:0), prokaryotic [chloroplastMembrane] -> FA 16:0 chain [chloroplast] + FA 18:1(9Z) chain [chloroplast] + DG backbone [chloroplast]

140. SLIME reaction
   [GL0201] DG(18:1(9Z)/16:1(7Z)), prokaryotic [chloroplastMembrane] -> FA 16:1(7Z) chain [chloroplast] + FA 18:1(9Z) chain [chloroplast] + DG backbone [chloroplast]

141. SLIME reaction
   [GL0201] DG(18:1(9Z)/16:2(7Z,10Z)), prokaryotic [chloroplastMembrane] -> FA 16:2(7Z,10Z) chain [chloroplast] + FA 18:1(9Z) chain [chloroplast] + DG backbone [chloroplast]

142. SLIME reaction
   [GL0201] DG(18:2(9Z,12Z)/16:1(7Z)), prokaryotic [chloroplastMembrane] -> FA 16:1(7Z) chain [chloroplast] + FA 18:2(9Z,12Z) chain [chloroplast] + DG backbone [chloroplast]

143. SLIME reaction
   [GL0201] DG(18:2(9Z,12Z)/16:2(7Z,10Z)), prokaryotic [chloroplastMembrane] -> FA 16:2(7Z,10Z) chain [chloroplast] + FA 18:2(9Z,12Z) chain [chloroplast] + DG backbone [chloroplast]

144. SLIME reaction
   [GL0201] DG(18:2(9Z,12Z)/16:3(7Z,10Z,13Z)), prokaryotic [chloroplastMembrane] -> FA 16:3(7Z,10Z,13Z) chain [chloroplast] + FA 18:2(9Z,12Z) chain [chloroplast] + DG backbone [chloroplast]

145. SLIME reaction
   [GL0201] DG(18:3(9Z,12Z,15Z)/16:2(7Z,10Z)), prokaryotic [chloroplastMembrane] -> FA 16:2(7Z,10Z) chain [chloroplast] + FA 18:3(9Z,12Z,15Z) chain [chloroplast] + DG backbone [chloroplast]

146. SLIME reaction
   [GL0201] DG(18:3(9Z,12Z,15Z)/16:3(7Z,10Z,13Z)), prokaryotic [chloroplastMembrane] -> FA 16:3(7Z,10Z,13Z) chain [chloroplast] + FA 18:3(9Z,12Z,15Z) chain [chloroplast] + DG backbone [chloroplast]

147. SLIME reaction
   [GL0501] DGDG(16:0/16:0) [chloroplastMembrane] -> 2 FA 16:0 chain [chloroplast] + DGDG C32 backbone [chloroplast]

148. SLIME reaction
   DGDG C32 backbone + DGDG C34 backbone + DGDG C36 backbone -> DGDG backbone  (chloroplast)

149. SLIME reaction
   [GL0501] DGDG(16:0_16:1(7Z)) [chloroplastMembrane] -> FA 16:0 chain [chloroplast] + FA 16:1(7Z) chain [chloroplast] + DGDG C32 backbone [chloroplast]

150. SLIME reaction
   [GL0501] DGDG(16:1(7Z)/16:1(7Z)) [chloroplastMembrane] -> 2 FA 16:1(7Z) chain [chloroplast] + DGDG C32 backbone [chloroplast]

151. SLIME reaction
   [GL0501] DGDG(16:1(7Z)_16:2(7Z,10Z)) [chloroplastMembrane] -> FA 16:1(7Z) chain [chloroplast] + FA 16:2(7Z,10Z) chain [chloroplast] + DGDG C32 backbone [chloroplast]

152. SLIME reaction
   [GL0501] DGDG(16:2(7Z,10Z)/16:2(7Z,10Z)) [chloroplastMembrane] -> 2 FA 16:2(7Z,10Z) chain [chloroplast] + DGDG C32 backbone [chloroplast]

153. SLIME reaction
   [GL0501] DGDG(16:2(7Z,10Z)/16:3(7Z,10Z,13Z)) [chloroplastMembrane] -> FA 16:2(7Z,10Z) chain [chloroplast] + FA 16:3(7Z,10Z,13Z) chain [chloroplast] + DGDG C32 backbone [chloroplast]

154. SLIME reaction
   [GL0501] DGDG(18:1(9Z)_18:2(9Z,12Z)) [chloroplastMembrane] -> FA 18:1(9Z) chain [chloroplast] + FA 18:2(9Z,12Z) chain [chloroplast] + DGDG C36 backbone [chloroplast]

155. SLIME reaction
   [GL0501] DGDG(18:2(9Z,12Z)/18:2(9Z,12Z)) [chloroplastMembrane] -> 2 FA 18:2(9Z,12Z) chain [chloroplast] + DGDG C36 backbone [chloroplast]

156. SLIME reaction
   [GL0501] DGDG(18:2(9Z,12Z)_18:3(9Z,12Z,15Z)) [chloroplastMembrane] -> FA 18:2(9Z,12Z) chain [chloroplast] + FA 18:3(9Z,12Z,15Z) chain [chloroplast] + DGDG C36 backbone [chloroplast]

157. SLIME reaction
   [GL0501] DGDG(18:3(9Z,12Z,15Z)/18:3(9Z,12Z,15Z)) [chloroplastMembrane] -> 2 FA 18:3(9Z,12Z,15Z) chain [chloroplast] + DGDG C36 backbone [chloroplast]

158. SLIME reaction
   [GL0501] DGDG(16:0/18:2(9Z,12Z)), eukaryotic [chloroplastMembrane] -> FA 16:0 chain [chloroplast] + FA 18:2(9Z,12Z) chain [chloroplast] + DGDG C34 backbone [chloroplast]

159. SLIME reaction
   [GL0501] DGDG(16:0/18:3(9Z,12Z,15Z)), eukaryotic [chloroplastMembrane] -> FA 16:0 chain [chloroplast] + FA 18:3(9Z,12Z,15Z) chain [chloroplast] + DGDG C34 backbone [chloroplast]

160. SLIME reaction
   [GL0501] DGDG(18:1(9Z)/16:0), prokaryotic [chloroplastMembrane] -> FA 16:0 chain [chloroplast] + FA 18:1(9Z) chain [chloroplast] + DGDG C34 backbone [chloroplast]

161. SLIME reaction
   [GL0501] DGDG(18:1(9Z)/16:1(7Z)), prokaryotic [chloroplastMembrane] -> FA 16:1(7Z) chain [chloroplast] + FA 18:1(9Z) chain [chloroplast] + DGDG C34 backbone [chloroplast]

162. SLIME reaction
   [GL0501] DGDG(18:2(9Z,12Z)/16:0), prokaryotic [chloroplastMembrane] -> FA 16:0 chain [chloroplast] + FA 18:2(9Z,12Z) chain [chloroplast] + DGDG C34 backbone [chloroplast]

163. SLIME reaction
   [GL0501] DGDG(18:2(9Z,12Z)/16:1(7Z)), prokaryotic [chloroplastMembrane] -> FA 16:1(7Z) chain [chloroplast] + FA 18:2(9Z,12Z) chain [chloroplast] + DGDG C34 backbone [chloroplast]

164. SLIME reaction
   [GL0501] DGDG(18:1(9Z)/16:2(7Z,10Z)), prokaryotic [chloroplastMembrane] -> FA 16:2(7Z,10Z) chain [chloroplast] + FA 18:1(9Z) chain [chloroplast] + DGDG C34 backbone [chloroplast]

165. SLIME reaction
   [GL0501] DGDG(18:3(9Z,12Z,15Z)/16:0), prokaryotic [chloroplastMembrane] -> FA 16:0 chain [chloroplast] + FA 18:3(9Z,12Z,15Z) chain [chloroplast] + DGDG C34 backbone [chloroplast]

166. SLIME reaction
   [GL0501] DGDG(18:2(9Z,12Z)/16:2(7Z,10Z)), prokaryotic [chloroplastMembrane] -> FA 16:2(7Z,10Z) chain [chloroplast] + FA 18:2(9Z,12Z) chain [chloroplast] + DGDG C34 backbone [chloroplast]

167. SLIME reaction
   [GL0501] DGDG(18:2(9Z,12Z)/16:3(7Z,10Z,13Z)), prokaryotic [chloroplastMembrane] -> FA 16:3(7Z,10Z,13Z) chain [chloroplast] + FA 18:2(9Z,12Z) chain [chloroplast] + DGDG C34 backbone [chloroplast]

168. SLIME reaction
   [GL0501] DGDG(18:3(9Z,12Z,15Z)/16:2(7Z,10Z)), prokaryotic [chloroplastMembrane] -> FA 16:2(7Z,10Z) chain [chloroplast] + FA 18:3(9Z,12Z,15Z) chain [chloroplast] + DGDG C34 backbone [chloroplast]

169. SLIME reaction
   [GL0501] DGDG(18:3(9Z,12Z,15Z)/16:3(7Z,10Z,13Z)), prokaryotic [chloroplastMembrane] -> FA 16:3(7Z,10Z,13Z) chain [chloroplast] + FA 18:3(9Z,12Z,15Z) chain [chloroplast] + DGDG C34 backbone [chloroplast]

170. SLIME reaction
   [FA0101] FA 16:0 [outerChloroplastEnvelopeMembrane] -> FA 16:0 chain [chloroplast] + fatty acid backbone [chloroplast]

171. SLIME reaction
   [FA0101] FA 18:0 [outerChloroplastEnvelopeMembrane] -> FA 18:0 chain [chloroplast] + fatty acid backbone [chloroplast]

172. SLIME reaction
   [FA0101] FA 18:1(9Z) [outerChloroplastEnvelopeMembrane] -> FA 18:1(9Z) chain [chloroplast] + fatty acid backbone [chloroplast]

173. SLIME reaction
   [GP1005] LPA(16:0/0:0) [chloroplastMembrane] -> FA 16:0 chain [chloroplast] + LPA backbone [chloroplast]

174. SLIME reaction
   [GP1005] LPA(18:1(9Z)/0:0), prokaryotic [chloroplastMembrane] -> FA 18:1(9Z) chain [chloroplast] + LPA backbone [chloroplast]

175. SLIME reaction
   [GL0501] MGDG(16:0/16:0) [chloroplastMembrane] -> 2 FA 16:0 chain [chloroplast] + MGDG C32 backbone [chloroplast]

176. SLIME reaction
   MGDG C32 backbone + MGDG C34 backbone + MGDG C36 backbone -> MGDG backbone  (chloroplast)

177. SLIME reaction
   [GL0501] MGDG(16:0/16:1(7Z)) [chloroplastMembrane] -> FA 16:0 chain [chloroplast] + FA 16:1(7Z) chain [chloroplast] + MGDG C32 backbone [chloroplast]

178. SLIME reaction
   [GL0501] MGDG(16:1(7Z)/16:1(7Z)) [chloroplastMembrane] -> 2 FA 16:1(7Z) chain [chloroplast] + MGDG C32 backbone [chloroplast]

179. SLIME reaction
   [GL0501] MGDG(16:0/16:2(7Z,10Z)) [chloroplastMembrane] -> FA 16:0 chain [chloroplast] + FA 16:2(7Z,10Z) chain [chloroplast] + MGDG C32 backbone [chloroplast]

180. SLIME reaction
   [GL0501] MGDG(16:1(7Z)/16:2(7Z,10Z)) [chloroplastMembrane] -> FA 16:1(7Z) chain [chloroplast] + FA 16:2(7Z,10Z) chain [chloroplast] + MGDG C32 backbone [chloroplast]

181. SLIME reaction
   [GL0501] MGDG(16:0/16:3(7Z,10Z,13Z)) [chloroplastMembrane] -> FA 16:0 chain [chloroplast] + FA 16:3(7Z,10Z,13Z) chain [chloroplast] + MGDG C32 backbone [chloroplast]

182. SLIME reaction
   [GL0501] MGDG(16:2(7Z,10Z)/16:2(7Z,10Z)) [chloroplastMembrane] -> 2 FA 16:2(7Z,10Z) chain [chloroplast] + MGDG C32 backbone [chloroplast]

183. SLIME reaction
   [GL0501] MGDG(16:2(7Z,10Z)/16:3(7Z,10Z,13Z)) [chloroplastMembrane] -> FA 16:2(7Z,10Z) chain [chloroplast] + FA 16:3(7Z,10Z,13Z) chain [chloroplast] + MGDG C32 backbone [chloroplast]

184. SLIME reaction
   [GL0501] MGDG(18:0/18:2(9Z,12Z)) [chloroplastMembrane] -> FA 18:0 chain [chloroplast] + FA 18:2(9Z,12Z) chain [chloroplast] + MGDG C36 backbone [chloroplast]

185. SLIME reaction
   [GL0501] MGDG(18:0/18:3(9Z,12Z,15Z)) [chloroplastMembrane] -> FA 18:0 chain [chloroplast] + FA 18:3(9Z,12Z,15Z) chain [chloroplast] + MGDG C36 backbone [chloroplast]

186. SLIME reaction
   [GL0501] MGDG(18:1(9Z)/18:2(9Z,12Z)) [chloroplastMembrane] -> FA 18:1(9Z) chain [chloroplast] + FA 18:2(9Z,12Z) chain [chloroplast] + MGDG C36 backbone [chloroplast]

187. SLIME reaction
   [GL0501] MGDG(18:1(9Z)/18:3(9Z,12Z,15Z)) [chloroplastMembrane] -> FA 18:1(9Z) chain [chloroplast] + FA 18:3(9Z,12Z,15Z) chain [chloroplast] + MGDG C36 backbone [chloroplast]

188. SLIME reaction
   [GL0501] MGDG(18:2(9Z,12Z)/18:2(9Z,12Z)) [chloroplastMembrane] -> 2 FA 18:2(9Z,12Z) chain [chloroplast] + MGDG C36 backbone [chloroplast]

189. SLIME reaction
   [GL0501] MGDG(18:2(9Z,12Z)_18:3(9Z,12Z,15Z)) [chloroplastMembrane] -> FA 18:2(9Z,12Z) chain [chloroplast] + FA 18:3(9Z,12Z,15Z) chain [chloroplast] + MGDG C36 backbone [chloroplast]

190. SLIME reaction
   [GL0501] MGDG(18:3(9Z,12Z,15Z)/18:3(9Z,12Z,15Z)) [chloroplastMembrane] -> 2 FA 18:3(9Z,12Z,15Z) chain [chloroplast] + MGDG C36 backbone [chloroplast]

191. SLIME reaction
   [GL0501] MGDG(16:0/18:2(9Z,12Z)), eukaryotic [chloroplastMembrane] -> FA 16:0 chain [chloroplast] + FA 18:2(9Z,12Z) chain [chloroplast] + MGDG C34 backbone [chloroplast]

192. SLIME reaction
   [GL0501] MGDG(16:0/18:3(9Z,12Z,15Z)), eukaryotic [chloroplastMembrane] -> FA 16:0 chain [chloroplast] + FA 18:3(9Z,12Z,15Z) chain [chloroplast] + MGDG C34 backbone [chloroplast]

193. SLIME reaction
   [GL0501] MGDG(18:1(9Z)/16:0), prokaryotic [chloroplastMembrane] -> FA 16:0 chain [chloroplast] + FA 18:1(9Z) chain [chloroplast] + MGDG C34 backbone [chloroplast]

194. SLIME reaction
   [GL0501] MGDG(18:1(9Z)/16:1(7Z)), prokaryotic [chloroplastMembrane] -> FA 16:1(7Z) chain [chloroplast] + FA 18:1(9Z) chain [chloroplast] + MGDG C34 backbone [chloroplast]

195. SLIME reaction
   [GL0501] MGDG(18:0/16:2(7Z,10Z)), prokaryotic [chloroplastMembrane] -> FA 16:2(7Z,10Z) chain [chloroplast] + FA 18:0 chain [chloroplast] + MGDG C34 backbone [chloroplast]

196. SLIME reaction
   [GL0501] MGDG(18:2(9Z,12Z)/16:1(7Z)), prokaryotic [chloroplastMembrane] -> FA 16:1(7Z) chain [chloroplast] + FA 18:2(9Z,12Z) chain [chloroplast] + MGDG C34 backbone [chloroplast]

197. SLIME reaction
   [GL0501] MGDG(18:1(9Z)/16:2(7Z,10Z)), prokaryotic [chloroplastMembrane] -> FA 16:2(7Z,10Z) chain [chloroplast] + FA 18:1(9Z) chain [chloroplast] + MGDG C34 backbone [chloroplast]

198. SLIME reaction
   [GL0501] MGDG(18:0/16:3(7Z,10Z,13Z)), prokaryotic [chloroplastMembrane] -> FA 16:3(7Z,10Z,13Z) chain [chloroplast] + FA 18:0 chain [chloroplast] + MGDG C34 backbone [chloroplast]

199. SLIME reaction
   [GL0501] MGDG(18:2(9Z,12Z)/16:2(7Z,10Z)), prokaryotic [chloroplastMembrane] -> FA 16:2(7Z,10Z) chain [chloroplast] + FA 18:2(9Z,12Z) chain [chloroplast] + MGDG C34 backbone [chloroplast]

200. SLIME reaction
   [GL0501] MGDG(18:1(9Z)/16:3(7Z,10Z,13Z)), prokaryotic [chloroplastMembrane] -> FA 16:3(7Z,10Z,13Z) chain [chloroplast] + FA 18:1(9Z) chain [chloroplast] + MGDG C34 backbone [chloroplast]

201. SLIME reaction
   [GL0501] MGDG(18:2(9Z,12Z)/16:3(7Z,10Z,13Z)), prokaryotic [chloroplastMembrane] -> FA 16:3(7Z,10Z,13Z) chain [chloroplast] + FA 18:2(9Z,12Z) chain [chloroplast] + MGDG C34 backbone [chloroplast]

202. SLIME reaction
   [GL0501] MGDG(18:3(9Z,12Z,15Z)/16:2(7Z,10Z)), prokaryotic [chloroplastMembrane] -> FA 16:2(7Z,10Z) chain [chloroplast] + FA 18:3(9Z,12Z,15Z) chain [chloroplast] + MGDG C34 backbone [chloroplast]

203. SLIME reaction
   [GL0501] MGDG(18:3(9Z,12Z,15Z)/16:3(7Z,10Z,13Z)), prokaryotic [chloroplastMembrane] -> FA 16:3(7Z,10Z,13Z) chain [chloroplast] + FA 18:3(9Z,12Z,15Z) chain [chloroplast] + MGDG C34 backbone [chloroplast]

204. SLIME reaction
   [GL0401] MGMG(0:0/16:2(7Z,10Z)) -> FA 16:2(7Z,10Z) chain + MGMG backbone  (chloroplast)

205. SLIME reaction
   [GL0401] MGMG(0:0/16:3(7Z,10Z,13Z)) -> FA 16:3(7Z,10Z,13Z) chain + MGMG backbone  (chloroplast)

206. SLIME reaction
   [GL0401] MGMG(0:0/18:2(9Z,12Z)) -> FA 18:2(9Z,12Z) chain + MGMG backbone  (chloroplast)

207. SLIME reaction
   [GL0401] MGMG(0:0/18:3(9Z,12Z,15Z)) -> FA 18:3(9Z,12Z,15Z) chain + MGMG backbone  (chloroplast)

208. SLIME reaction
   [GP1001] PA(16:0/16:0) [chloroplastMembrane] -> 2 FA 16:0 chain [chloroplast] + PA backbone [chloroplast]

209. SLIME reaction
   [GP1001] PA(18:1(9Z)_18:2(9Z,12Z)) [chloroplastMembrane] -> FA 18:1(9Z) chain [chloroplast] + FA 18:2(9Z,12Z) chain [chloroplast] + PA backbone [chloroplast]

210. SLIME reaction
   [GP1001] PA(18:2(9Z,12Z)/18:2(9Z,12Z)) [chloroplastMembrane] -> 2 FA 18:2(9Z,12Z) chain [chloroplast] + PA backbone [chloroplast]

Subsystem: SLIME pseudo reaction